SRR9206208.asm1 (Gibbons-Lab/2021_microbiome_course_data): Butanoate metabolism
Organism: an organism or community that the file does not name
17 reactions and 15 genes.
The model file names no subsystems; reactions are grouped by the subsystem or pathway that their identifiers have in BiGG, VMH, KEGG or MetaCyc, so a group may be only a fragment of its pathway.

reaction | equation | compartment | EC | gene rule | PMID
AAAN | Acetaldehyde + Acetyl-CoA + H+ + Nicotinamide adenine dinucleotide - reduced ⇌ S-acetoin + Coenzyme A + Nicotinamide adenine dinucleotide | cytosol | - | k141_69_29 and k141_76_33 | -
Alcohol dehydrogenase (butanol) NADP depnedent | Butanol + Nicotinamide adenine dinucleotide phosphate → Butanal + H+ + Nicotinamide adenine dinucleotide phosphate - reduced | cytosol | 1.1.1.-, 1.1.1.1, 1.1.1.188, 1.1.1.2, 1.1.1.21 | k141_102_57 | -
Butanol synthase | Butanal + H+ + Nicotinamide adenine dinucleotide - reduced ⇌ 1-Butanol + Nicotinamide adenine dinucleotide | cytosol | 1.1.1.- | k141_102_57 or k141_72_42 or k141_88_54 | -
Butanol synthase (NADPH) | Butanal + H+ + Nicotinamide adenine dinucleotide phosphate - reduced → 1-Butanol + Nicotinamide adenine dinucleotide phosphate | cytosol | 1.1.1.-, 1.1.1.1, 1.1.1.188, 1.1.1.2, 1.1.1.21 | k141_102_57 | -
3-HYDROXYBUTYRATE-DEHYDROGENASE-RXN | (R)-3-Hydroxybutanoate + Nicotinamide adenine dinucleotide ⇌ Acetoacetate + H+ + Nicotinamide adenine dinucleotide - reduced | cytosol | 1.1.1.30 | k141_89_77 | -
R R  butanediol dehydrogenase | R R 2 3 Butanediol + Nicotinamide adenine dinucleotide ⇌ R Acetoin + H+ + Nicotinamide adenine dinucleotide - reduced | cytosol | 1.1.1.4 | k141_102_203 or k141_51_310 | -
Acetoin dehydrogenase | R Acetoin + Nicotinamide adenine dinucleotide → Diacetyl + H+ + Nicotinamide adenine dinucleotide - reduced | cytosol | 1.1.1.303 | k141_89_77 | -
ACTD_1 | Diacetyl + Nicotinamide adenine dinucleotide - reduced + H+ → R Acetoin + Nicotinamide adenine dinucleotide | cytosol | - | k141_102_53 | -
Acetoin dehydrogenase | R Acetoin + Nicotinamide adenine dinucleotide phosphate → Diacetyl + H+ + Nicotinamide adenine dinucleotide phosphate - reduced | cytosol | - | k141_89_77 | -
SAOR | Diacetyl + Nicotinamide adenine dinucleotide - reduced + H+ → S-acetoin + Nicotinamide adenine dinucleotide | cytosol | - | k141_102_53 | -
Butyrate kinase | ATP + Butyrate (n-C4:0) ⇌ ADP + Butanoyl phosphate | cytosol | 2.7.2.7 | k141_98_81 | -
Phosphate butyryltransferase | Butanoyl-CoA + Phosphate ⇌ Butanoyl phosphate + Coenzyme A | cytosol | 2.3.1.19 | k141_102_134 or k141_98_80 | -
HCO3 equilibration reaction | CO2 + H2O ⇌ H+ + Bicarbonate | cytosol | 4.2.1.1 | k141_37_22 or k141_69_24 (can also be spontaneous) | -
T2ECR | Crotonoyl-CoA + H+ + Nicotinamide adenine dinucleotide phosphate - reduced → Butanoyl-CoA + Nicotinamide adenine dinucleotide phosphate | cytosol | - | k141_52_34 | -
BNOCA | Butanoyl-CoA + H+ + Nicotinamide adenine dinucleotide phosphate - reduced → Butanal + Coenzyme A + Nicotinamide adenine dinucleotide phosphate | cytosol | - | k141_102_57 | -
Butyryl-coA reductase (NADH) | Butanoyl-CoA + H+ + Nicotinamide adenine dinucleotide - reduced → Butanal + Coenzyme A + Nicotinamide adenine dinucleotide | cytosol | 1.2.1.10, 1.2.1.57, 1.2.1.87 | k141_102_57 | -
VACOAI_2 | 4 H+ + Vinylacetyl-CoA ⇌ Crotonyl-CoA | cytosol | - | - | -

Genes: k141_69_29, k141_76_33, k141_89_77, k141_102_53, k141_102_57, k141_102_203, k141_51_310, k141_72_42, k141_88_54, k141_98_81, k141_37_22, k141_69_24, k141_102_134, k141_98_80, k141_52_34